Taurine and hypotaurine metabolism in Lacticaseibacillus rhamnosus
Subsystem of Lactobacillus rhamnosus strain 526_LRHA (Tjmoutinho/Lactobacillus), a genome-scale metabolic model of Lacticaseibacillus rhamnosus. It holds 3 reactions and 4 genes.
The model file names no subsystems; reactions are grouped by the subsystem or pathway that their identifiers have in BiGG, VMH, KEGG or MetaCyc, so a group may be only a fragment of its pathway.

- ATP + Acetate <=> ADP + Acetylphosphate in the cytosol. ATP:acetate phosphotransferase (EC 2.7.2.1, 2.7.2.15), encoded by 47715__SBML_DOThSBML_DOT__peg_._1409 or 47715__SBML_DOThSBML_DOT__peg_._93.
- Phosphate + Acetyl-CoA <=> CoA + Acetylphosphate in the cytosol. acetyl-CoA:phosphate acetyltransferase (EC 2.3.1.8), encoded by 47715__SBML_DOThSBML_DOT__peg_._2967.
- L-Arginine + Taurine <=> Ornithine + Taurocyamine in the cytosol. L-arginine:taurine amidinotransferase (EC 2.1.4.1), encoded by 47715__SBML_DOThSBML_DOT__peg_._2746.